Transport in an organism or community that the file does not name (part 15 of 102)
Subsystem of modelKMX_Amylase (edkerk/pcSecYeastSpecies), a genome-scale metabolic model of an organism or community that the file does not name. It holds 21476 reactions and 269 genes.
The model file names no subsystems; reactions are grouped by the subsystem or pathway that their identifiers have in BiGG, VMH, KEGG or MetaCyc, so a group may be only a fragment of its pathway.

- 170 H2O[endoplasmic reticulum] + 170 ATP [endoplasmic reticulum] + KLMA_30595_misf2 [endoplasmic reticulum] => 170 H+[endoplasmic reticulum] + 170 phosphate [endoplasmic reticulum] + 170 ADP [endoplasmic reticulum] + KLMA_30595_misfolding_acc [endoplasmic reticulum]. KLMA 30595 cycle accumulation sec acc kar2p complex, no gene assigned.
- H2O[endoplasmic reticulum] + GTP [endoplasmic reticulum] + KLMA_30595 [endoplasmic reticulum] => H+[endoplasmic reticulum] + GDP [endoplasmic reticulum] + phosphate [endoplasmic reticulum] + KLMA_30595_COP_coated [endoplasmic reticulum]. KLMA_30595_COPII_TransM_ERGL1B_sec_Sec12p_Sar1p_Sec23p_Sec24p_Bet1p_Bos1p_complex Pre budding complex forming for soluble proteins, no gene assigned.
- KLMA_30595_COP_coated [endoplasmic reticulum] => KLMA 30595 COP coated [cytoplasm]. KLMA_30595_COPII_common_ERGLA_Sec12p_Sar1p_Sec23p_Sec24p_Erv29p COPII formation, no gene assigned.
- H2O [cytoplasm] + GTP [cytoplasm] + KLMA 30595 COP coated [cytoplasm] => H+ [cytoplasm] + phosphate [cytoplasm] + GDP [cytoplasm] + KLMA_30595[Golgi] [Golgi]. KLMA_30595_COPII_common_ERGLA_Ypt1p_Uso1p_bug1p_Bet3p_Bet5p_Trs20p_Trs23p_Trs31p_Trs33p COPII fusion, no gene assigned.
- 14 H2O[endoplasmic reticulum] + 14 ATP [endoplasmic reticulum] + KLMA_30601 [endoplasmic reticulum] => 14 H+[endoplasmic reticulum] + 14 phosphate [endoplasmic reticulum] + 14 ADP [endoplasmic reticulum] + KLMA_30601_misf [endoplasmic reticulum]. KLMA 30601 ERAD misfold sec Kar2p complex, no gene assigned.
- 140 H2O[endoplasmic reticulum] + 140 ATP [endoplasmic reticulum] + KLMA_30601_misf2 [endoplasmic reticulum] => 140 H+[endoplasmic reticulum] + 140 phosphate [endoplasmic reticulum] + 140 ADP [endoplasmic reticulum] + KLMA_30601_misfolding_acc [endoplasmic reticulum]. KLMA 30601 cycle accumulation sec acc kar2p complex, no gene assigned.
- H2O[endoplasmic reticulum] + GTP [endoplasmic reticulum] + KLMA_30601 [endoplasmic reticulum] => H+[endoplasmic reticulum] + GDP [endoplasmic reticulum] + phosphate [endoplasmic reticulum] + KLMA_30601_COP_coated [endoplasmic reticulum]. KLMA_30601_COPII_TransM_ERGL1B_sec_Sec12p_Sar1p_Sec23p_Sec24p_Bet1p_Bos1p_complex Pre budding complex forming for soluble proteins, no gene assigned.
- KLMA_30601_COP_coated [endoplasmic reticulum] => KLMA 30601 COP coated [cytoplasm]. KLMA_30601_COPII_common_ERGLA_Sec12p_Sar1p_Sec23p_Sec24p_Erv29p COPII formation, no gene assigned.
- H2O [cytoplasm] + GTP [cytoplasm] + KLMA 30601 COP coated [cytoplasm] => H+ [cytoplasm] + phosphate [cytoplasm] + GDP [cytoplasm] + KLMA_30601[Golgi] [Golgi]. KLMA_30601_COPII_common_ERGLA_Ypt1p_Uso1p_bug1p_Bet3p_Bet5p_Trs20p_Trs23p_Trs31p_Trs33p COPII fusion, no gene assigned.
- 17 H2O[endoplasmic reticulum] + 17 ATP [endoplasmic reticulum] + KLMA_30607 [endoplasmic reticulum] => 17 H+[endoplasmic reticulum] + 17 phosphate [endoplasmic reticulum] + 17 ADP [endoplasmic reticulum] + KLMA_30607_misf [endoplasmic reticulum]. KLMA 30607 ERAD misfold sec Kar2p complex, no gene assigned.
- 170 H2O[endoplasmic reticulum] + 170 ATP [endoplasmic reticulum] + KLMA_30607_misf2 [endoplasmic reticulum] => 170 H+[endoplasmic reticulum] + 170 phosphate [endoplasmic reticulum] + 170 ADP [endoplasmic reticulum] + KLMA_30607_misfolding_acc [endoplasmic reticulum]. KLMA 30607 cycle accumulation sec acc kar2p complex, no gene assigned.
- H2O[endoplasmic reticulum] + GTP [endoplasmic reticulum] + KLMA_30607 [endoplasmic reticulum] => H+[endoplasmic reticulum] + GDP [endoplasmic reticulum] + phosphate [endoplasmic reticulum] + KLMA_30607_COP_coated [endoplasmic reticulum]. KLMA_30607_COPII_TransM_ERGL1B_sec_Sec12p_Sar1p_Sec23p_Sec24p_Bet1p_Bos1p_complex Pre budding complex forming for soluble proteins, no gene assigned.
- KLMA_30607_COP_coated [endoplasmic reticulum] => KLMA 30607 COP coated [cytoplasm]. KLMA_30607_COPII_common_ERGLA_Sec12p_Sar1p_Sec23p_Sec24p_Erv29p COPII formation, no gene assigned.
- H2O [cytoplasm] + GTP [cytoplasm] + KLMA 30607 COP coated [cytoplasm] => H+ [cytoplasm] + phosphate [cytoplasm] + GDP [cytoplasm] + KLMA_30607[Golgi] [Golgi]. KLMA_30607_COPII_common_ERGLA_Ypt1p_Uso1p_bug1p_Bet3p_Bet5p_Trs20p_Trs23p_Trs31p_Trs33p COPII fusion, no gene assigned.
- 2 H2O[endoplasmic reticulum] + KLMA_30617_G3M9 [endoplasmic reticulum] => 2 D-glucose[endoplasmic reticulum] + KLMA_30617_G2M9 [endoplasmic reticulum]. KLMA_30617_ERNG_FLI_NG_Cwh41p_complex ER Glycan trimming I, no gene assigned.
- 2 H2O[endoplasmic reticulum] + KLMA_30617_G2M9 [endoplasmic reticulum] => 2 D-glucose[endoplasmic reticulum] + KLMA_30617_G1M9 [endoplasmic reticulum]. KLMA_30617_ERNG_FLII_NG_Rot2p_complex ER Glycan trimming II, no gene assigned.
- 2 H2O[endoplasmic reticulum] + KLMA_30617_G1M9 [endoplasmic reticulum] => 2 D-glucose[endoplasmic reticulum] + KLMA_30617_M9 [endoplasmic reticulum]. KLMA_30617_ERNG_FLIII_NG_Rot2p_complex ER Glycan trimming III, no gene assigned.
- 2 H2O[endoplasmic reticulum] + KLMA_30617_M9 [endoplasmic reticulum] => 2 D-mannose [endoplasmic reticulum] + KLMA_30617_M8 [endoplasmic reticulum]. KLMA_30617_ERNG_FLIV_NG_Mns1p_complex ER demanosylation I, no gene assigned.
- H2O[endoplasmic reticulum] + GTP [endoplasmic reticulum] + KLMA_30617_M8 [endoplasmic reticulum] => H+[endoplasmic reticulum] + GDP [endoplasmic reticulum] + phosphate [endoplasmic reticulum] + KLMA_30617_M8_COP_coated [endoplasmic reticulum]. KLMA_30617_M8_COPII_TransM_ERGL1B_sec_Sec12p_Sar1p_Sec23p_Sec24p_Bet1p_Bos1p_complex Pre budding complex forming for soluble proteins, no gene assigned.
- KLMA_30617_M8_COP_coated [endoplasmic reticulum] => KLMA 30617 M8 COP coated [cytoplasm]. KLMA_30617_M8_COPII_common_ERGLA_Sec12p_Sar1p_Sec23p_Sec24p_Erv29p COPII formation, no gene assigned.
- H2O [cytoplasm] + GTP [cytoplasm] + KLMA 30617 M8 COP coated [cytoplasm] => H+ [cytoplasm] + phosphate [cytoplasm] + GDP [cytoplasm] + KLMA 30617 M8[Golgi] [Golgi]. KLMA_30617_M8_COPII_common_ERGLA_Ypt1p_Uso1p_bug1p_Bet3p_Bet5p_Trs20p_Trs23p_Trs31p_Trs33p COPII fusion, no gene assigned.
- 10 H2O[endoplasmic reticulum] + 10 ATP [endoplasmic reticulum] + KLMA_30617_M9 [endoplasmic reticulum] => 10 H+[endoplasmic reticulum] + 10 phosphate [endoplasmic reticulum] + 10 ADP [endoplasmic reticulum] + KLMA_30617_M9_misf [endoplasmic reticulum]. KLMA 30617 M9 ERAD misfold sec Kar2p complex, no gene assigned.
- 6-O-2-O-alpha-D-mannosyl-(1-2)-{alpha-D-mannosyl-2-O-((2-aminoethyl)phosphoryl)-(1-2)-alpha-D-mannosyl-(1-6)-2-O-((2-aminoethyl)phosphoryl)-alpha-D-mannosyl-(1-4)-alpha-D-glucosaminyl}-O-inositol-P-ceramide C (C26) [endoplasmic reticulum] + KLMA_80337 [endoplasmic reticulum] => H2O[endoplasmic reticulum] + KLMA_80337_GPI_G6 [endoplasmic reticulum]. KLMA_80337_GPI_GPI transfer using sugar and lipid dispatched from misfolded GPI protein_GPIR_complex, no gene assigned.
- 2 H2O[endoplasmic reticulum] + 2 ATP [endoplasmic reticulum] + KLMA_80337_GPI_G6 [endoplasmic reticulum] => 2 H+[endoplasmic reticulum] + 2 phosphate [endoplasmic reticulum] + 2 ADP [endoplasmic reticulum] + KLMA_80337_GPI_G6_misf [endoplasmic reticulum]. KLMA 80337 GPI G6 ERAD misfold sec Kar2p complex, no gene assigned.
- H2O[endoplasmic reticulum] + GTP [endoplasmic reticulum] + KLMA_80337_GPI_G6 [endoplasmic reticulum] => H+[endoplasmic reticulum] + GDP [endoplasmic reticulum] + phosphate [endoplasmic reticulum] + KLMA_80337_GPI_G6_GPI_G1_COP [endoplasmic reticulum]. KLMA_80337_GPI_G6_COPII_GPI_ERGL1C_sec_Sec12p_Sar1p_Sec23p_Sec24p_Emp24p_Erp1p_Erp2p_Erv25p_Bos1p_Bet1p_complex Pre budding complex forming for GPI-anchored proteins, no gene assigned.
- KLMA_80337_GPI_G6_GPI_G1_COP [endoplasmic reticulum] => KLMA 80337 GPI G6 GPI G2 COP [cytoplasm]. KLMA_80337_GPI_G6_COPII_GPI_ERGLB_Sec13p_Sec31p_Sec16p_Sed4p_Sec5p_Sec17p COPII formation, no gene assigned.
- H2O [cytoplasm] + GTP [cytoplasm] + KLMA 80337 GPI G6 GPI G2 COP [cytoplasm] => H+ [cytoplasm] + phosphate [cytoplasm] + GDP [cytoplasm] + KLMA 80337 GPI G6[Golgi] [Golgi]. KLMA_80337_GPI_G6_COPII_GPI_ERGLB_Ypt1p_Uso1p_bug1p_Bet3p_Bet5p_Trs20p_Trs23p_Trs31p_Trs33p COPII fusion, no gene assigned.
- 2 H2O[endoplasmic reticulum] + KLMA_30617_M9_misf_G1 [endoplasmic reticulum] => 2 D-mannose [endoplasmic reticulum] + KLMA_30617_M9_misf_G2 [endoplasmic reticulum]. KLMA_30617_M9_ER demanosylation_s_ERAD3A_sec_Mns1p_complex, no gene assigned.
- 2 H2O[endoplasmic reticulum] + KLMA_30617_M9_misf_G2 [endoplasmic reticulum] => 2 D-mannose [endoplasmic reticulum] + KLMA_30617_M9_misf_G3 [endoplasmic reticulum]. KLMA_30617_M9_ERNG_FL_NG_Htm1p_Pdi1P complex ER demanosylation, no gene assigned.
- 100 H2O[endoplasmic reticulum] + 100 ATP [endoplasmic reticulum] + KLMA_30617_M9_misf2 [endoplasmic reticulum] => 100 H+[endoplasmic reticulum] + 100 phosphate [endoplasmic reticulum] + 100 ADP [endoplasmic reticulum] + KLMA_30617_M9_misfolding_acc [endoplasmic reticulum]. KLMA 30617 M9 cycle accumulation sec acc kar2p complex, no gene assigned.
- 14 H2O[endoplasmic reticulum] + 14 ATP [endoplasmic reticulum] + KLMA_30728 [endoplasmic reticulum] => 14 H+[endoplasmic reticulum] + 14 phosphate [endoplasmic reticulum] + 14 ADP [endoplasmic reticulum] + KLMA_30728_misf [endoplasmic reticulum]. KLMA 30728 ERAD misfold sec Kar2p complex, no gene assigned.
- 140 H2O[endoplasmic reticulum] + 140 ATP [endoplasmic reticulum] + KLMA_30728_misf2 [endoplasmic reticulum] => 140 H+[endoplasmic reticulum] + 140 phosphate [endoplasmic reticulum] + 140 ADP [endoplasmic reticulum] + KLMA_30728_misfolding_acc [endoplasmic reticulum]. KLMA 30728 cycle accumulation sec acc kar2p complex, no gene assigned.
- H2O[endoplasmic reticulum] + GTP [endoplasmic reticulum] + KLMA_30728 [endoplasmic reticulum] => H+[endoplasmic reticulum] + GDP [endoplasmic reticulum] + phosphate [endoplasmic reticulum] + KLMA_30728_COP_coated [endoplasmic reticulum]. KLMA_30728_COPII_TransM_ERGL1B_sec_Sec12p_Sar1p_Sec23p_Sec24p_Bet1p_Bos1p_complex Pre budding complex forming for soluble proteins, no gene assigned.
- KLMA_30728_COP_coated [endoplasmic reticulum] => KLMA 30728 COP coated [cytoplasm]. KLMA_30728_COPII_common_ERGLA_Sec12p_Sar1p_Sec23p_Sec24p_Erv29p COPII formation, no gene assigned.
- H2O [cytoplasm] + GTP [cytoplasm] + KLMA 30728 COP coated [cytoplasm] => H+ [cytoplasm] + phosphate [cytoplasm] + GDP [cytoplasm] + KLMA_30728[Golgi] [Golgi]. KLMA_30728_COPII_common_ERGLA_Ypt1p_Uso1p_bug1p_Bet3p_Bet5p_Trs20p_Trs23p_Trs31p_Trs33p COPII fusion, no gene assigned.
- H2O[endoplasmic reticulum] + KLMA_40003_GPI_G2 [endoplasmic reticulum] => oleate [endoplasmic reticulum] + KLMA_40003_GPI_G3 [endoplasmic reticulum]. KLMA_40003_GPI_removal of the unsaturated acyl chain at the sn-2 position of diacylglycerol to form lyso-GPI_Per1p, no gene assigned.
- hexacosanoyl-CoA [endoplasmic reticulum] + KLMA_40003_GPI_G3 [endoplasmic reticulum] => H+[endoplasmic reticulum] + coenzyme A[endoplasmic reticulum] + KLMA_40003_GPI_G4 [endoplasmic reticulum]. KLMA_40003_GPI_C26 saturated acyl chain is transferred to the sn-2 position_Gup1p, no gene assigned.
- ceramide-3(C26) [endoplasmic reticulum] + KLMA_40003_GPI_G4 [endoplasmic reticulum] => 1,2-diacyl-sn-glycerol[endoplasmic reticulum] + KLMA_40003_GPI_G5 [endoplasmic reticulum]. KLMA_40003_GPI_the lipid moiety is further changed to ceramide consisting of PHS with a hydroxy-C26 fatty acid_Cwh43p_Gpi7p_Mcd4p_complex, no gene assigned.
- H2O[endoplasmic reticulum] + KLMA_40003_GPI_G5 [endoplasmic reticulum] => O-phosphoethanolamine [endoplasmic reticulum] + KLMA_40003_GPI_G6 [endoplasmic reticulum]. KLMA_40003_GPI_removes a PEtN on the second mannose_Ted1p, no gene assigned.
- 11 H2O[endoplasmic reticulum] + KLMA_40003_GPI_G6_OG_M1_M9_misf_G1 [endoplasmic reticulum] => 11 D-mannose [endoplasmic reticulum] + KLMA_40003_GPI_G6_OG_M1_M9_misf_G2 [endoplasmic reticulum]. KLMA_40003_GPI_G6_OG_M1_M9_ER demanosylation_s_ERAD3A_sec_Mns1p_complex, no gene assigned.
- 11 H2O[endoplasmic reticulum] + KLMA_40003_GPI_G6_OG_M1_M9_misf_G2 [endoplasmic reticulum] => 11 D-mannose [endoplasmic reticulum] + KLMA_40003_GPI_G6_OG_M1_M9_misf_G3 [endoplasmic reticulum]. KLMA_40003_GPI_G6_OG_M1_M9_ERNG_FL_NG_Htm1p_Pdi1P complex ER demanosylation, no gene assigned.
- H2O[endoplasmic reticulum] + KLMA_40003_GPI_G6_OG_M1_M9_misf_G3 [endoplasmic reticulum] => 6-O-2-O-alpha-D-mannosyl-(1-2)-{alpha-D-mannosyl-2-O-((2-aminoethyl)phosphoryl)-(1-2)-alpha-D-mannosyl-(1-6)-2-O-((2-aminoethyl)phosphoryl)-alpha-D-mannosyl-(1-4)-alpha-D-glucosaminyl}-O-inositol-P-ceramide C (C26) [endoplasmic reticulum] + KLMA_40003_GPI_G6_OG_M1_M9_misf_G4 [endoplasmic reticulum]. KLMA 40003 GPI G6 OG M1 M9 GPImisfoldII, no gene assigned.
- 6-O-2-O-alpha-D-mannosyl-(1-2)-{alpha-D-mannosyl-2-O-((2-aminoethyl)phosphoryl)-(1-2)-alpha-D-mannosyl-(1-6)-2-O-((2-aminoethyl)phosphoryl)-alpha-D-mannosyl-(1-4)-alpha-D-glucosaminyl}-O-inositol-P-ceramide C (C26) [endoplasmic reticulum] + KLMA_50394 [endoplasmic reticulum] => H2O[endoplasmic reticulum] + KLMA_50394_GPI_G6 [endoplasmic reticulum]. KLMA_50394_GPI_GPI transfer using sugar and lipid dispatched from misfolded GPI protein_GPIR_complex, no gene assigned.
- Glucose(3)Mannose(9)GlucoseNAc(2)-PP-dolichol [endoplasmic reticulum] + KLMA_50394_GPI_G6 [endoplasmic reticulum] => dolichyl phosphate[endoplasmic reticulum] + KLMA_50394_GPI_G6_G3M9 [endoplasmic reticulum]. KLMA_50394_GPI_G6_ERNG_NG_OSTC_complex ER N-glycosylation, no gene assigned.
- H2O[endoplasmic reticulum] + KLMA_50394_GPI_G6_G3M9 [endoplasmic reticulum] => D-glucose[endoplasmic reticulum] + KLMA_50394_GPI_G6_G2M9 [endoplasmic reticulum]. KLMA_50394_GPI_G6_ERNG_FLI_NG_Cwh41p_complex ER Glycan trimming I, no gene assigned.
- H2O[endoplasmic reticulum] + KLMA_50394_GPI_G6_G2M9 [endoplasmic reticulum] => D-glucose[endoplasmic reticulum] + KLMA_50394_GPI_G6_G1M9 [endoplasmic reticulum]. KLMA_50394_GPI_G6_ERNG_FLII_NG_Rot2p_complex ER Glycan trimming II, no gene assigned.
- H2O[endoplasmic reticulum] + KLMA_50394_GPI_G6_G1M9 [endoplasmic reticulum] => D-glucose[endoplasmic reticulum] + KLMA_50394_GPI_G6_M9 [endoplasmic reticulum]. KLMA_50394_GPI_G6_ERNG_FLIII_NG_Rot2p_complex ER Glycan trimming III, no gene assigned.
- H2O[endoplasmic reticulum] + KLMA_50394_GPI_G6_M9 [endoplasmic reticulum] => D-mannose [endoplasmic reticulum] + KLMA_50394_GPI_G6_M8 [endoplasmic reticulum]. KLMA_50394_GPI_G6_ERNG_FLIV_NG_Mns1p_complex ER demanosylation I, no gene assigned.
- H2O[endoplasmic reticulum] + GTP [endoplasmic reticulum] + KLMA_50394_GPI_G6_M8 [endoplasmic reticulum] => H+[endoplasmic reticulum] + GDP [endoplasmic reticulum] + phosphate [endoplasmic reticulum] + KLMA_50394_GPI_G6_M8_GPI_G1_COP [endoplasmic reticulum]. KLMA_50394_GPI_G6_M8_COPII_GPI_ERGL1C_sec_Sec12p_Sar1p_Sec23p_Sec24p_Emp24p_Erp1p_Erp2p_Erv25p_Bos1p_Bet1p_complex Pre budding complex forming for GPI-anchored proteins, no gene assigned.
- KLMA_50394_GPI_G6_M8_GPI_G1_COP [endoplasmic reticulum] => KLMA 50394 GPI G6 M8 GPI G2 COP [cytoplasm]. KLMA_50394_GPI_G6_M8_COPII_GPI_ERGLB_Sec13p_Sec31p_Sec16p_Sed4p_Sec5p_Sec17p COPII formation, no gene assigned.
- H2O [cytoplasm] + GTP [cytoplasm] + KLMA 50394 GPI G6 M8 GPI G2 COP [cytoplasm] => H+ [cytoplasm] + phosphate [cytoplasm] + GDP [cytoplasm] + KLMA 50394 GPI G6 M8[Golgi] [Golgi]. KLMA_50394_GPI_G6_M8_COPII_GPI_ERGLB_Ypt1p_Uso1p_bug1p_Bet3p_Bet5p_Trs20p_Trs23p_Trs31p_Trs33p COPII fusion, no gene assigned.
- 4 H2O[endoplasmic reticulum] + 4 ATP [endoplasmic reticulum] + KLMA_50394_GPI_G6_M9 [endoplasmic reticulum] => 4 H+[endoplasmic reticulum] + 4 phosphate [endoplasmic reticulum] + 4 ADP [endoplasmic reticulum] + KLMA_50394_GPI_G6_M9_misf [endoplasmic reticulum]. KLMA 50394 GPI G6 M9 ERAD misfold sec Kar2p complex, no gene assigned.
- 120 H2O[endoplasmic reticulum] + 120 ATP [endoplasmic reticulum] + KLMA_40003_GPI_G6_OG_M1_M9_misf2 [endoplasmic reticulum] => 120 H+[endoplasmic reticulum] + 120 phosphate [endoplasmic reticulum] + 120 ADP [endoplasmic reticulum] + KLMA_40003_GPI_G6_OG_M1_M9_misfolding_acc [endoplasmic reticulum]. KLMA 40003 GPI G6 OG M1 M9 cycle accumulation sec acc kar2p complex, no gene assigned.
- 13 H2O[endoplasmic reticulum] + 13 ATP [endoplasmic reticulum] + KLMA_40006 [endoplasmic reticulum] => 13 H+[endoplasmic reticulum] + 13 phosphate [endoplasmic reticulum] + 13 ADP [endoplasmic reticulum] + KLMA_40006_misf [endoplasmic reticulum]. KLMA 40006 ERAD misfold sec Kar2p complex, no gene assigned.
- 130 H2O[endoplasmic reticulum] + 130 ATP [endoplasmic reticulum] + KLMA_40006_misf2 [endoplasmic reticulum] => 130 H+[endoplasmic reticulum] + 130 phosphate [endoplasmic reticulum] + 130 ADP [endoplasmic reticulum] + KLMA_40006_misfolding_acc [endoplasmic reticulum]. KLMA 40006 cycle accumulation sec acc kar2p complex, no gene assigned.
- H2O[endoplasmic reticulum] + GTP [endoplasmic reticulum] + KLMA_40006 [endoplasmic reticulum] => H+[endoplasmic reticulum] + GDP [endoplasmic reticulum] + phosphate [endoplasmic reticulum] + KLMA_40006_COP_coated [endoplasmic reticulum]. KLMA_40006_COPII_TransM_ERGL1B_sec_Sec12p_Sar1p_Sec23p_Sec24p_Bet1p_Bos1p_complex Pre budding complex forming for soluble proteins, no gene assigned.
- KLMA_40006_COP_coated [endoplasmic reticulum] => KLMA 40006 COP coated [cytoplasm]. KLMA_40006_COPII_common_ERGLA_Sec12p_Sar1p_Sec23p_Sec24p_Erv29p COPII formation, no gene assigned.
- H2O [cytoplasm] + GTP [cytoplasm] + KLMA 40006 COP coated [cytoplasm] => H+ [cytoplasm] + phosphate [cytoplasm] + GDP [cytoplasm] + KLMA_40006[Golgi] [Golgi]. KLMA_40006_COPII_common_ERGLA_Ypt1p_Uso1p_bug1p_Bet3p_Bet5p_Trs20p_Trs23p_Trs31p_Trs33p COPII fusion, no gene assigned.
- 2 H2O[endoplasmic reticulum] + KLMA_40009_G3M9 [endoplasmic reticulum] => 2 D-glucose[endoplasmic reticulum] + KLMA_40009_G2M9 [endoplasmic reticulum]. KLMA_40009_ERNG_FLI_NG_Cwh41p_complex ER Glycan trimming I, no gene assigned.
- 2 H2O[endoplasmic reticulum] + KLMA_40009_G2M9 [endoplasmic reticulum] => 2 D-glucose[endoplasmic reticulum] + KLMA_40009_G1M9 [endoplasmic reticulum]. KLMA_40009_ERNG_FLII_NG_Rot2p_complex ER Glycan trimming II, no gene assigned.
- 2 H2O[endoplasmic reticulum] + KLMA_40009_G1M9 [endoplasmic reticulum] => 2 D-glucose[endoplasmic reticulum] + KLMA_40009_M9 [endoplasmic reticulum]. KLMA_40009_ERNG_FLIII_NG_Rot2p_complex ER Glycan trimming III, no gene assigned.
- 2 H2O[endoplasmic reticulum] + KLMA_40009_M9 [endoplasmic reticulum] => 2 D-mannose [endoplasmic reticulum] + KLMA_40009_M8 [endoplasmic reticulum]. KLMA_40009_ERNG_FLIV_NG_Mns1p_complex ER demanosylation I, no gene assigned.
- H2O[endoplasmic reticulum] + GTP [endoplasmic reticulum] + KLMA_40009_M8 [endoplasmic reticulum] => H+[endoplasmic reticulum] + GDP [endoplasmic reticulum] + phosphate [endoplasmic reticulum] + KLMA_40009_M8_COP_coated [endoplasmic reticulum]. KLMA_40009_M8_COPII_TransM_ERGL1B_sec_Sec12p_Sar1p_Sec23p_Sec24p_Bet1p_Bos1p_complex Pre budding complex forming for soluble proteins, no gene assigned.
- KLMA_40009_M8_COP_coated [endoplasmic reticulum] => KLMA 40009 M8 COP coated [cytoplasm]. KLMA_40009_M8_COPII_common_ERGLA_Sec12p_Sar1p_Sec23p_Sec24p_Erv29p COPII formation, no gene assigned.
- H2O [cytoplasm] + GTP [cytoplasm] + KLMA 40009 M8 COP coated [cytoplasm] => H+ [cytoplasm] + phosphate [cytoplasm] + GDP [cytoplasm] + KLMA 40009 M8[Golgi] [Golgi]. KLMA_40009_M8_COPII_common_ERGLA_Ypt1p_Uso1p_bug1p_Bet3p_Bet5p_Trs20p_Trs23p_Trs31p_Trs33p COPII fusion, no gene assigned.
- 17 H2O[endoplasmic reticulum] + 17 ATP [endoplasmic reticulum] + KLMA_40009_M9 [endoplasmic reticulum] => 17 H+[endoplasmic reticulum] + 17 phosphate [endoplasmic reticulum] + 17 ADP [endoplasmic reticulum] + KLMA_40009_M9_misf [endoplasmic reticulum]. KLMA 40009 M9 ERAD misfold sec Kar2p complex, no gene assigned.
- 2 H2O[endoplasmic reticulum] + KLMA_40009_M9_misf_G1 [endoplasmic reticulum] => 2 D-mannose [endoplasmic reticulum] + KLMA_40009_M9_misf_G2 [endoplasmic reticulum]. KLMA_40009_M9_ER demanosylation_s_ERAD3A_sec_Mns1p_complex, no gene assigned.
- 2 H2O[endoplasmic reticulum] + KLMA_40009_M9_misf_G2 [endoplasmic reticulum] => 2 D-mannose [endoplasmic reticulum] + KLMA_40009_M9_misf_G3 [endoplasmic reticulum]. KLMA_40009_M9_ERNG_FL_NG_Htm1p_Pdi1P complex ER demanosylation, no gene assigned.
- 170 H2O[endoplasmic reticulum] + 170 ATP [endoplasmic reticulum] + KLMA_40009_M9_misf2 [endoplasmic reticulum] => 170 H+[endoplasmic reticulum] + 170 phosphate [endoplasmic reticulum] + 170 ADP [endoplasmic reticulum] + KLMA_40009_M9_misfolding_acc [endoplasmic reticulum]. KLMA 40009 M9 cycle accumulation sec acc kar2p complex, no gene assigned.
- 6 H2O[endoplasmic reticulum] + KLMA_40019_G3M9 [endoplasmic reticulum] => 6 D-glucose[endoplasmic reticulum] + KLMA_40019_G2M9 [endoplasmic reticulum]. KLMA_40019_ERNG_FLI_NG_Cwh41p_complex ER Glycan trimming I, no gene assigned.
- 6 H2O[endoplasmic reticulum] + KLMA_40019_G2M9 [endoplasmic reticulum] => 6 D-glucose[endoplasmic reticulum] + KLMA_40019_G1M9 [endoplasmic reticulum]. KLMA_40019_ERNG_FLII_NG_Rot2p_complex ER Glycan trimming II, no gene assigned.
- 6 H2O[endoplasmic reticulum] + KLMA_40019_G1M9 [endoplasmic reticulum] => 6 D-glucose[endoplasmic reticulum] + KLMA_40019_M9 [endoplasmic reticulum]. KLMA_40019_ERNG_FLIII_NG_Rot2p_complex ER Glycan trimming III, no gene assigned.
- 6 H2O[endoplasmic reticulum] + KLMA_40019_M9 [endoplasmic reticulum] => 6 D-mannose [endoplasmic reticulum] + KLMA_40019_M8 [endoplasmic reticulum]. KLMA_40019_ERNG_FLIV_NG_Mns1p_complex ER demanosylation I, no gene assigned.
- H2O[endoplasmic reticulum] + GTP [endoplasmic reticulum] + KLMA_40019_M8 [endoplasmic reticulum] => H+[endoplasmic reticulum] + GDP [endoplasmic reticulum] + phosphate [endoplasmic reticulum] + KLMA_40019_M8_COP_coated [endoplasmic reticulum]. KLMA_40019_M8_COPII_TransM_ERGL1B_sec_Sec12p_Sar1p_Sec23p_Sec24p_Bet1p_Bos1p_complex Pre budding complex forming for soluble proteins, no gene assigned.
- KLMA_40019_M8_COP_coated [endoplasmic reticulum] => KLMA 40019 M8 COP coated [cytoplasm]. KLMA_40019_M8_COPII_common_ERGLA_Sec12p_Sar1p_Sec23p_Sec24p_Erv29p COPII formation, no gene assigned.
- H2O [cytoplasm] + GTP [cytoplasm] + KLMA 40019 M8 COP coated [cytoplasm] => H+ [cytoplasm] + phosphate [cytoplasm] + GDP [cytoplasm] + KLMA 40019 M8[Golgi] [Golgi]. KLMA_40019_M8_COPII_common_ERGLA_Ypt1p_Uso1p_bug1p_Bet3p_Bet5p_Trs20p_Trs23p_Trs31p_Trs33p COPII fusion, no gene assigned.
- 14 H2O[endoplasmic reticulum] + 14 ATP [endoplasmic reticulum] + KLMA_40019_M9 [endoplasmic reticulum] => 14 H+[endoplasmic reticulum] + 14 phosphate [endoplasmic reticulum] + 14 ADP [endoplasmic reticulum] + KLMA_40019_M9_misf [endoplasmic reticulum]. KLMA 40019 M9 ERAD misfold sec Kar2p complex, no gene assigned.
- 6 H2O[endoplasmic reticulum] + KLMA_40019_M9_misf_G1 [endoplasmic reticulum] => 6 D-mannose [endoplasmic reticulum] + KLMA_40019_M9_misf_G2 [endoplasmic reticulum]. KLMA_40019_M9_ER demanosylation_s_ERAD3A_sec_Mns1p_complex, no gene assigned.
- 6 H2O[endoplasmic reticulum] + KLMA_40019_M9_misf_G2 [endoplasmic reticulum] => 6 D-mannose [endoplasmic reticulum] + KLMA_40019_M9_misf_G3 [endoplasmic reticulum]. KLMA_40019_M9_ERNG_FL_NG_Htm1p_Pdi1P complex ER demanosylation, no gene assigned.
- 140 H2O[endoplasmic reticulum] + 140 ATP [endoplasmic reticulum] + KLMA_40019_M9_misf2 [endoplasmic reticulum] => 140 H+[endoplasmic reticulum] + 140 phosphate [endoplasmic reticulum] + 140 ADP [endoplasmic reticulum] + KLMA_40019_M9_misfolding_acc [endoplasmic reticulum]. KLMA 40019 M9 cycle accumulation sec acc kar2p complex, no gene assigned.
- H2O[endoplasmic reticulum] + KLMA_40070_GPI_G2 [endoplasmic reticulum] => oleate [endoplasmic reticulum] + KLMA_40070_GPI_G3 [endoplasmic reticulum]. KLMA_40070_GPI_removal of the unsaturated acyl chain at the sn-2 position of diacylglycerol to form lyso-GPI_Per1p, no gene assigned.
- hexacosanoyl-CoA [endoplasmic reticulum] + KLMA_40070_GPI_G3 [endoplasmic reticulum] => H+[endoplasmic reticulum] + coenzyme A[endoplasmic reticulum] + KLMA_40070_GPI_G4 [endoplasmic reticulum]. KLMA_40070_GPI_C26 saturated acyl chain is transferred to the sn-2 position_Gup1p, no gene assigned.
- ceramide-3(C26) [endoplasmic reticulum] + KLMA_40070_GPI_G4 [endoplasmic reticulum] => 1,2-diacyl-sn-glycerol[endoplasmic reticulum] + KLMA_40070_GPI_G5 [endoplasmic reticulum]. KLMA_40070_GPI_the lipid moiety is further changed to ceramide consisting of PHS with a hydroxy-C26 fatty acid_Cwh43p_Gpi7p_Mcd4p_complex, no gene assigned.
- H2O[endoplasmic reticulum] + KLMA_40070_GPI_G5 [endoplasmic reticulum] => O-phosphoethanolamine [endoplasmic reticulum] + KLMA_40070_GPI_G6 [endoplasmic reticulum]. KLMA_40070_GPI_removes a PEtN on the second mannose_Ted1p, no gene assigned.
- 4 H2O[endoplasmic reticulum] + KLMA_40070_GPI_G6_M9_misf_G1 [endoplasmic reticulum] => 4 D-mannose [endoplasmic reticulum] + KLMA_40070_GPI_G6_M9_misf_G2 [endoplasmic reticulum]. KLMA_40070_GPI_G6_M9_ER demanosylation_s_ERAD3A_sec_Mns1p_complex, no gene assigned.
- 4 H2O[endoplasmic reticulum] + KLMA_40070_GPI_G6_M9_misf_G2 [endoplasmic reticulum] => 4 D-mannose [endoplasmic reticulum] + KLMA_40070_GPI_G6_M9_misf_G3 [endoplasmic reticulum]. KLMA_40070_GPI_G6_M9_ERNG_FL_NG_Htm1p_Pdi1P complex ER demanosylation, no gene assigned.
- H2O[endoplasmic reticulum] + KLMA_40070_GPI_G6_M9_misf_G3 [endoplasmic reticulum] => 6-O-2-O-alpha-D-mannosyl-(1-2)-{alpha-D-mannosyl-2-O-((2-aminoethyl)phosphoryl)-(1-2)-alpha-D-mannosyl-(1-6)-2-O-((2-aminoethyl)phosphoryl)-alpha-D-mannosyl-(1-4)-alpha-D-glucosaminyl}-O-inositol-P-ceramide C (C26) [endoplasmic reticulum] + KLMA_40070_GPI_G6_M9_misf_G4 [endoplasmic reticulum]. KLMA 40070 GPI G6 M9 GPImisfoldII, no gene assigned.
- 6-O-2-O-alpha-D-mannosyl-(1-2)-{alpha-D-mannosyl-2-O-((2-aminoethyl)phosphoryl)-(1-2)-alpha-D-mannosyl-(1-6)-2-O-((2-aminoethyl)phosphoryl)-alpha-D-mannosyl-(1-4)-alpha-D-glucosaminyl}-O-inositol-P-ceramide C (C26) [endoplasmic reticulum] + KLMA_80362 [endoplasmic reticulum] => H2O[endoplasmic reticulum] + KLMA_80362_GPI_G6 [endoplasmic reticulum]. KLMA_80362_GPI_GPI transfer using sugar and lipid dispatched from misfolded GPI protein_GPIR_complex, no gene assigned.
- 6 H2O[endoplasmic reticulum] + 6 ATP [endoplasmic reticulum] + KLMA_80362_GPI_G6 [endoplasmic reticulum] => 6 H+[endoplasmic reticulum] + 6 phosphate [endoplasmic reticulum] + 6 ADP [endoplasmic reticulum] + KLMA_80362_GPI_G6_misf [endoplasmic reticulum]. KLMA 80362 GPI G6 ERAD misfold sec Kar2p complex, no gene assigned.
- H2O[endoplasmic reticulum] + GTP [endoplasmic reticulum] + KLMA_80362_GPI_G6 [endoplasmic reticulum] => H+[endoplasmic reticulum] + GDP [endoplasmic reticulum] + phosphate [endoplasmic reticulum] + KLMA_80362_GPI_G6_GPI_G1_COP [endoplasmic reticulum]. KLMA_80362_GPI_G6_COPII_GPI_ERGL1C_sec_Sec12p_Sar1p_Sec23p_Sec24p_Emp24p_Erp1p_Erp2p_Erv25p_Bos1p_Bet1p_complex Pre budding complex forming for GPI-anchored proteins, no gene assigned.
- KLMA_80362_GPI_G6_GPI_G1_COP [endoplasmic reticulum] => KLMA 80362 GPI G6 GPI G2 COP [cytoplasm]. KLMA_80362_GPI_G6_COPII_GPI_ERGLB_Sec13p_Sec31p_Sec16p_Sed4p_Sec5p_Sec17p COPII formation, no gene assigned.
- H2O [cytoplasm] + GTP [cytoplasm] + KLMA 80362 GPI G6 GPI G2 COP [cytoplasm] => H+ [cytoplasm] + phosphate [cytoplasm] + GDP [cytoplasm] + KLMA 80362 GPI G6[Golgi] [Golgi]. KLMA_80362_GPI_G6_COPII_GPI_ERGLB_Ypt1p_Uso1p_bug1p_Bet3p_Bet5p_Trs20p_Trs23p_Trs31p_Trs33p COPII fusion, no gene assigned.
- 120 H2O[endoplasmic reticulum] + 120 ATP [endoplasmic reticulum] + KLMA_40070_GPI_G6_M9_misf2 [endoplasmic reticulum] => 120 H+[endoplasmic reticulum] + 120 phosphate [endoplasmic reticulum] + 120 ADP [endoplasmic reticulum] + KLMA_40070_GPI_G6_M9_misfolding_acc [endoplasmic reticulum]. KLMA 40070 GPI G6 M9 cycle accumulation sec acc kar2p complex, no gene assigned.
- 4 H2O[endoplasmic reticulum] + KLMA_40084_G3M9 [endoplasmic reticulum] => 4 D-glucose[endoplasmic reticulum] + KLMA_40084_G2M9 [endoplasmic reticulum]. KLMA_40084_ERNG_FLI_NG_Cwh41p_complex ER Glycan trimming I, no gene assigned.
- 4 H2O[endoplasmic reticulum] + KLMA_40084_G2M9 [endoplasmic reticulum] => 4 D-glucose[endoplasmic reticulum] + KLMA_40084_G1M9 [endoplasmic reticulum]. KLMA_40084_ERNG_FLII_NG_Rot2p_complex ER Glycan trimming II, no gene assigned.
- 4 H2O[endoplasmic reticulum] + KLMA_40084_G1M9 [endoplasmic reticulum] => 4 D-glucose[endoplasmic reticulum] + KLMA_40084_M9 [endoplasmic reticulum]. KLMA_40084_ERNG_FLIII_NG_Rot2p_complex ER Glycan trimming III, no gene assigned.
- 4 H2O[endoplasmic reticulum] + KLMA_40084_M9 [endoplasmic reticulum] => 4 D-mannose [endoplasmic reticulum] + KLMA_40084_M8 [endoplasmic reticulum]. KLMA_40084_ERNG_FLIV_NG_Mns1p_complex ER demanosylation I, no gene assigned.
- H2O[endoplasmic reticulum] + GTP [endoplasmic reticulum] + KLMA_40084_M8 [endoplasmic reticulum] => H+[endoplasmic reticulum] + GDP [endoplasmic reticulum] + phosphate [endoplasmic reticulum] + KLMA_40084_M8_COP_coated [endoplasmic reticulum]. KLMA_40084_M8_COPII_TransM_ERGL1B_sec_Sec12p_Sar1p_Sec23p_Sec24p_Bet1p_Bos1p_complex Pre budding complex forming for soluble proteins, no gene assigned.
- KLMA_40084_M8_COP_coated [endoplasmic reticulum] => KLMA 40084 M8 COP coated [cytoplasm]. KLMA_40084_M8_COPII_common_ERGLA_Sec12p_Sar1p_Sec23p_Sec24p_Erv29p COPII formation, no gene assigned.
- H2O [cytoplasm] + GTP [cytoplasm] + KLMA 40084 M8 COP coated [cytoplasm] => H+ [cytoplasm] + phosphate [cytoplasm] + GDP [cytoplasm] + KLMA 40084 M8[Golgi] [Golgi]. KLMA_40084_M8_COPII_common_ERGLA_Ypt1p_Uso1p_bug1p_Bet3p_Bet5p_Trs20p_Trs23p_Trs31p_Trs33p COPII fusion, no gene assigned.
- 14 H2O[endoplasmic reticulum] + 14 ATP [endoplasmic reticulum] + KLMA_40084_M9 [endoplasmic reticulum] => 14 H+[endoplasmic reticulum] + 14 phosphate [endoplasmic reticulum] + 14 ADP [endoplasmic reticulum] + KLMA_40084_M9_misf [endoplasmic reticulum]. KLMA 40084 M9 ERAD misfold sec Kar2p complex, no gene assigned.
- 4 H2O[endoplasmic reticulum] + KLMA_40084_M9_misf_G1 [endoplasmic reticulum] => 4 D-mannose [endoplasmic reticulum] + KLMA_40084_M9_misf_G2 [endoplasmic reticulum]. KLMA_40084_M9_ER demanosylation_s_ERAD3A_sec_Mns1p_complex, no gene assigned.
- 4 H2O[endoplasmic reticulum] + KLMA_40084_M9_misf_G2 [endoplasmic reticulum] => 4 D-mannose [endoplasmic reticulum] + KLMA_40084_M9_misf_G3 [endoplasmic reticulum]. KLMA_40084_M9_ERNG_FL_NG_Htm1p_Pdi1P complex ER demanosylation, no gene assigned.
- 140 H2O[endoplasmic reticulum] + 140 ATP [endoplasmic reticulum] + KLMA_40084_M9_misf2 [endoplasmic reticulum] => 140 H+[endoplasmic reticulum] + 140 phosphate [endoplasmic reticulum] + 140 ADP [endoplasmic reticulum] + KLMA_40084_M9_misfolding_acc [endoplasmic reticulum]. KLMA 40084 M9 cycle accumulation sec acc kar2p complex, no gene assigned.
- H2O[endoplasmic reticulum] + KLMA_40087_OG_M1_G3M9 [endoplasmic reticulum] => D-glucose[endoplasmic reticulum] + KLMA_40087_OG_M1_G2M9 [endoplasmic reticulum]. KLMA_40087_OG_M1_ERNG_FLI_NG_Cwh41p_complex ER Glycan trimming I, no gene assigned.
- H2O[endoplasmic reticulum] + KLMA_40087_OG_M1_G2M9 [endoplasmic reticulum] => D-glucose[endoplasmic reticulum] + KLMA_40087_OG_M1_G1M9 [endoplasmic reticulum]. KLMA_40087_OG_M1_ERNG_FLII_NG_Rot2p_complex ER Glycan trimming II, no gene assigned.
- H2O[endoplasmic reticulum] + KLMA_40087_OG_M1_G1M9 [endoplasmic reticulum] => D-glucose[endoplasmic reticulum] + KLMA_40087_OG_M1_M9 [endoplasmic reticulum]. KLMA_40087_OG_M1_ERNG_FLIII_NG_Rot2p_complex ER Glycan trimming III, no gene assigned.
- H2O[endoplasmic reticulum] + KLMA_40087_OG_M1_M9 [endoplasmic reticulum] => D-mannose [endoplasmic reticulum] + KLMA_40087_OG_M1_M8 [endoplasmic reticulum]. KLMA_40087_OG_M1_ERNG_FLIV_NG_Mns1p_complex ER demanosylation I, no gene assigned.
- H2O[endoplasmic reticulum] + GTP [endoplasmic reticulum] + KLMA_40087_OG_M1_M8 [endoplasmic reticulum] => H+[endoplasmic reticulum] + GDP [endoplasmic reticulum] + phosphate [endoplasmic reticulum] + KLMA_40087_OG_M1_M8_COP_coated [endoplasmic reticulum]. KLMA_40087_OG_M1_M8_COPII_TransM_ERGL1B_sec_Sec12p_Sar1p_Sec23p_Sec24p_Bet1p_Bos1p_complex Pre budding complex forming for soluble proteins, no gene assigned.
- KLMA_40087_OG_M1_M8_COP_coated [endoplasmic reticulum] => KLMA 40087 OG M1 M8 COP coated [cytoplasm]. KLMA_40087_OG_M1_M8_COPII_common_ERGLA_Sec12p_Sar1p_Sec23p_Sec24p_Erv29p COPII formation, no gene assigned.
- H2O [cytoplasm] + GTP [cytoplasm] + KLMA 40087 OG M1 M8 COP coated [cytoplasm] => H+ [cytoplasm] + phosphate [cytoplasm] + GDP [cytoplasm] + KLMA 40087 OG M1 M8[Golgi] [Golgi]. KLMA_40087_OG_M1_M8_COPII_common_ERGLA_Ypt1p_Uso1p_bug1p_Bet3p_Bet5p_Trs20p_Trs23p_Trs31p_Trs33p COPII fusion, no gene assigned.
- 15 H2O[endoplasmic reticulum] + 15 ATP [endoplasmic reticulum] + KLMA_40087_OG_M1_M9 [endoplasmic reticulum] => 15 H+[endoplasmic reticulum] + 15 phosphate [endoplasmic reticulum] + 15 ADP [endoplasmic reticulum] + KLMA_40087_OG_M1_M9_misf [endoplasmic reticulum]. KLMA 40087 OG M1 M9 ERAD misfold sec Kar2p complex, no gene assigned.
- H2O[endoplasmic reticulum] + KLMA_40087_OG_M1_M9_misf_G1 [endoplasmic reticulum] => D-mannose [endoplasmic reticulum] + KLMA_40087_OG_M1_M9_misf_G2 [endoplasmic reticulum]. KLMA_40087_OG_M1_M9_ER demanosylation_s_ERAD3A_sec_Mns1p_complex, no gene assigned.
- H2O[endoplasmic reticulum] + KLMA_40087_OG_M1_M9_misf_G2 [endoplasmic reticulum] => D-mannose [endoplasmic reticulum] + KLMA_40087_OG_M1_M9_misf_G3 [endoplasmic reticulum]. KLMA_40087_OG_M1_M9_ERNG_FL_NG_Htm1p_Pdi1P complex ER demanosylation, no gene assigned.
- 150 H2O[endoplasmic reticulum] + 150 ATP [endoplasmic reticulum] + KLMA_40087_OG_M1_M9_misf2 [endoplasmic reticulum] => 150 H+[endoplasmic reticulum] + 150 phosphate [endoplasmic reticulum] + 150 ADP [endoplasmic reticulum] + KLMA_40087_OG_M1_M9_misfolding_acc [endoplasmic reticulum]. KLMA 40087 OG M1 M9 cycle accumulation sec acc kar2p complex, no gene assigned.
- 14 H2O[endoplasmic reticulum] + 14 ATP [endoplasmic reticulum] + KLMA_40096 [endoplasmic reticulum] => 14 H+[endoplasmic reticulum] + 14 phosphate [endoplasmic reticulum] + 14 ADP [endoplasmic reticulum] + KLMA_40096_misf [endoplasmic reticulum]. KLMA 40096 ERAD misfold sec Kar2p complex, no gene assigned.
- 140 H2O[endoplasmic reticulum] + 140 ATP [endoplasmic reticulum] + KLMA_40096_misf2 [endoplasmic reticulum] => 140 H+[endoplasmic reticulum] + 140 phosphate [endoplasmic reticulum] + 140 ADP [endoplasmic reticulum] + KLMA_40096_misfolding_acc [endoplasmic reticulum]. KLMA 40096 cycle accumulation sec acc kar2p complex, no gene assigned.
- H2O[endoplasmic reticulum] + GTP [endoplasmic reticulum] + KLMA_40096 [endoplasmic reticulum] => H+[endoplasmic reticulum] + GDP [endoplasmic reticulum] + phosphate [endoplasmic reticulum] + KLMA_40096_COP_coated [endoplasmic reticulum]. KLMA_40096_COPII_TransM_ERGL1B_sec_Sec12p_Sar1p_Sec23p_Sec24p_Bet1p_Bos1p_complex Pre budding complex forming for soluble proteins, no gene assigned.
- KLMA_40096_COP_coated [endoplasmic reticulum] => KLMA 40096 COP coated [cytoplasm]. KLMA_40096_COPII_common_ERGLA_Sec12p_Sar1p_Sec23p_Sec24p_Erv29p COPII formation, no gene assigned.
- H2O [cytoplasm] + GTP [cytoplasm] + KLMA 40096 COP coated [cytoplasm] => H+ [cytoplasm] + phosphate [cytoplasm] + GDP [cytoplasm] + KLMA_40096[Golgi] [Golgi]. KLMA_40096_COPII_common_ERGLA_Ypt1p_Uso1p_bug1p_Bet3p_Bet5p_Trs20p_Trs23p_Trs31p_Trs33p COPII fusion, no gene assigned.
- 22 H2O[endoplasmic reticulum] + 22 ATP [endoplasmic reticulum] + KLMA_40103 [endoplasmic reticulum] => 22 H+[endoplasmic reticulum] + 22 phosphate [endoplasmic reticulum] + 22 ADP [endoplasmic reticulum] + KLMA_40103_misf [endoplasmic reticulum]. KLMA 40103 ERAD misfold sec Kar2p complex, no gene assigned.
- 220 H2O[endoplasmic reticulum] + 220 ATP [endoplasmic reticulum] + KLMA_40103_misf2 [endoplasmic reticulum] => 220 H+[endoplasmic reticulum] + 220 phosphate [endoplasmic reticulum] + 220 ADP [endoplasmic reticulum] + KLMA_40103_misfolding_acc [endoplasmic reticulum]. KLMA 40103 cycle accumulation sec acc kar2p complex, no gene assigned.
- H2O[endoplasmic reticulum] + GTP [endoplasmic reticulum] + KLMA_40103 [endoplasmic reticulum] => H+[endoplasmic reticulum] + GDP [endoplasmic reticulum] + phosphate [endoplasmic reticulum] + KLMA_40103_COP_coated [endoplasmic reticulum]. KLMA_40103_COPII_TransM_ERGL1B_sec_Sec12p_Sar1p_Sec23p_Sec24p_Bet1p_Bos1p_complex Pre budding complex forming for soluble proteins, no gene assigned.
- KLMA_40103_COP_coated [endoplasmic reticulum] => KLMA 40103 COP coated [cytoplasm]. KLMA_40103_COPII_common_ERGLA_Sec12p_Sar1p_Sec23p_Sec24p_Erv29p COPII formation, no gene assigned.
- H2O [cytoplasm] + GTP [cytoplasm] + KLMA 40103 COP coated [cytoplasm] => H+ [cytoplasm] + phosphate [cytoplasm] + GDP [cytoplasm] + KLMA_40103[Golgi] [Golgi]. KLMA_40103_COPII_common_ERGLA_Ypt1p_Uso1p_bug1p_Bet3p_Bet5p_Trs20p_Trs23p_Trs31p_Trs33p COPII fusion, no gene assigned.
- 10 H2O[endoplasmic reticulum] + 10 ATP [endoplasmic reticulum] + KLMA_40111 [endoplasmic reticulum] => 10 H+[endoplasmic reticulum] + 10 phosphate [endoplasmic reticulum] + 10 ADP [endoplasmic reticulum] + KLMA_40111_misf [endoplasmic reticulum]. KLMA 40111 ERAD misfold sec Kar2p complex, no gene assigned.
- 100 H2O[endoplasmic reticulum] + 100 ATP [endoplasmic reticulum] + KLMA_40111_misf2 [endoplasmic reticulum] => 100 H+[endoplasmic reticulum] + 100 phosphate [endoplasmic reticulum] + 100 ADP [endoplasmic reticulum] + KLMA_40111_misfolding_acc [endoplasmic reticulum]. KLMA 40111 cycle accumulation sec acc kar2p complex, no gene assigned.
- H2O[endoplasmic reticulum] + GTP [endoplasmic reticulum] + KLMA_40111 [endoplasmic reticulum] => H+[endoplasmic reticulum] + GDP [endoplasmic reticulum] + phosphate [endoplasmic reticulum] + KLMA_40111_COP_coated [endoplasmic reticulum]. KLMA_40111_COPII_TransM_ERGL1B_sec_Sec12p_Sar1p_Sec23p_Sec24p_Bet1p_Bos1p_complex Pre budding complex forming for soluble proteins, no gene assigned.